De Novo Triacylglycerol Biosynthesis TG(20:1(11Z)/22:6(4Z,7Z,10Z,13Z,16Z,19Z)/20:2(11Z,14Z)) (PW142653)

Organism: Mus musculus
Category: Metabolic
Propagated by homology from PW035404

Summary
A triglyceride (TG, triacylglycerol, TAG, or triacylglyceride) is an ester derived from glycerol and three fatty acids. Triglycerides are the main constituents of body fat in humans and other animals, as well as vegetable fat. They are also present in the blood to enable the bidirectional transference of adipose fat and blood glucose from the liver, and are a major component of human skin oils. (Wikipedia) De novo biosynthesis of triglycerides is also known as the phosphatidic acid pathway, and it is mainly associated with the liver and adipose tissue. All membrane-localized enzymes are coloured dark green in the image. First, dihydroxyacetone phosphate (or glycerone phosphate) from glycolysis is used by the cytosolic enzyme glycerol-3-phosphate dehydrogenase [NAD(+)] to synthesize sn-glycerol 3-phosphate. Second, the mitochondrial outer membrane enzyme glycerol-3-phosphate acyltransferase esterifies an acyl-group to the sn-1 position of sn-glycerol 3-phosphate to form 1-acyl-sn-glycerol 3-phosphate (lysophosphatidic acid or LPA). The next three steps are localized to the endoplasmic reticulum membrane. The enzyme 1-acyl-sn-glycerol-3-phosphate acyltransferase converts LPA into phosphatidic acid (1,2-diacyl-sn-glycerol 3-phosphate) by esterifying an acyl-group to the sn-2 position of the glycerol backbone. Next, magnesium-dependent phosphatidate phosphatase catalyzes the conversion of phosphatidic acid into diacylglycerol. Last, the enzyme diacylglycerol O-acyltransferase synthesizes triacylglycerol from diacylglycerol and a fatty acyl-CoA.

Reactions among these elements
1. Dihydroxyacetone phosphate + NADH => Glycerol 3-phosphate + NAD; catalyst: Glycerol-3-phosphate dehydrogenase [NAD(+)], cytoplasmic (Gpd1)
2. Gondoyl-CoA + Glycerol 3-phosphate => Coenzyme A + LysoPA(20:1(11Z)/0:0); catalyst: Glycerol-3-phosphate acyltransferase (Gpam)
3. LysoPA(20:1(11Z)/0:0) + Docosahexaenoyl-CoA => Coenzyme A + PA(20:1(11Z)/22:6(4Z,7Z,10Z,13Z,16Z,19Z)); catalyst: 1-Acyl-sn-glycerol-3-phosphate acyltransferase (Agpat2)
4. PA(20:1(11Z)/22:6(4Z,7Z,10Z,13Z,16Z,19Z)) + Water => DG(20:1(11Z)/22:6(4Z,7Z,10Z,13Z,16Z,19Z)/0:0) + Phosphate; catalyst: Phosphatidate phosphatase (Lpin1)
5. DG(20:1(11Z)/22:6(4Z,7Z,10Z,13Z,16Z,19Z)/0:0) + Eicosadienoyl-CoA => TG(20:1(11Z)/22:6(4Z,7Z,10Z,13Z,16Z,19Z)/20:2(11Z,14Z)) + Coenzyme A; catalyst: Diacylglycerol O-acyltransferase

Proteins
Glycerol-3-phosphate dehydrogenase [NAD(+)], cytoplasmic (Gpd1, P13707); Glycerol-3-phosphate dehydrogenase [NAD(+)], cytoplasmic (Gpd1, Q5DTS5); Glycerol-3-phosphate acyltransferase; 1-acyl-sn-glycerol-3-phosphate acyltransferase

Genes in the diagram
Gpam, Agpat1, Lpin1, Dgat1

Metabolites
Coenzyme A; DG(20:1(11Z)/22:6(4Z,7Z,10Z,13Z,16Z,19Z)/0:0); Dihydroxyacetone phosphate; Docosahexaenoyl-CoA; Eicosadienoyl-CoA; Glycerol 3-phosphate; Gondoyl-CoA; Hydrogen Ion; LysoPA(20:1(11Z)/0:0); NAD; NADH; PA(20:1(11Z)/22:6(4Z,7Z,10Z,13Z,16Z,19Z)); Phosphate; TG(20:1(11Z)/22:6(4Z,7Z,10Z,13Z,16Z,19Z)/20:2(11Z,14Z)); Water